One subsystem of model_modified (SysBioChalmers/EnzymeConstrained_humanModels), a genome-scale metabolic model of Homo sapiens: 9 reactions and 25 genes.

reaction | equation | compartment | EC | gene rule | PMID
HMR_4537 | O2 + tetrahydrobiopterin + tryptophan → 4alpha-hydroxytetrahydrobiopterin + 5-hydroxy-L-tryptophan | cytosol | 1.14.16.4 | TPH1 or TPH2 | -
HMR_4545 | 5-hydroxy-L-tryptophan + H+ → CO2 + serotonin | cytosol | 4.1.1.28 | DDC | 11513473
HMR_4558 | H2O + O2 + serotonin → 5-hydroxyindoleacetaldehyde + H+ + H2O2 + NH3 | cytosol | 1.4.3.4 | MAOB or MAOA | -
HMR_4559 | 5-hydroxyindoleacetaldehyde + H2O + NAD+ → 5-hydroxyindoleacetate + 2 H+ + NADH | cytosol | 1.2.1.3 | ALDH3A2 or ALDH2 or ALDH1B1 or ALDH9A1 or ALDH7A1 | 8155713, 8605195
HMR_4564 | 5-hydroxyindoleacetate + SAM → 5-methoxyindoleacetate + H+ + SAH | cytosol | 2.1.1.4 | ENSG00000196433 | -
HMR_4560 | 5-hydroxyindoleacetaldehyde + H2O + O2 → 5-hydroxyindoleacetate + H+ + H2O2 | cytosol | 1.2.3.1 | AOX1 | 11569919, 16143537
HMR_4561 | 5-hydroxyindoleacetaldehyde + H+ + NADPH ⇌ 5-hydroxytryptophol + NADP+ | cytosol | 1.1.1.1 | ADHFE1 or ADH6 or ADH1A or ADH7 or ADH1B or ADH5 or ADH4 or ADH1C | 10336614
HMR_4563 | 5-hydroxytryptophol + SAM → 5-methoxytryptophol + H+ + SAH | cytosol | 2.1.1.6 | COMT or LRRC51 | 7743212, 11821057
HMR_4548 | 6-hydroxymelatonin + H+ ⇌ hydroxide + melatonin | cytosol | 1.14.14.1 | CYP1B1 or CYP1A1 or CYP1A2 | 12044950

Genes: TPH1, TPH2, DDC, CYP1B1, CYP1A1, CYP1A2, MAOB, MAOA, ALDH3A2, ALDH2, ALDH1B1, ALDH9A1, ALDH7A1, AOX1, ADHFE1, ADH6, ADH1A, ADH7, ADH1B, ADH5, ADH4, ADH1C, COMT, LRRC51, ENSG00000196433

Subsystem: Serotonin and melatonin biosynthesis